AGORA2 Streptococcus agalactiae BSU133: Plant polysaccharide degradation
Organism: Streptococcus agalactiae BSU133
5 reactions and 4 genes.

- Apigenin 7-O-beta-D-glucoside + UDP-apiose <=> Apigenin 7-O-[beta-D-apiosyl-(1->2)-beta-D-glucoside] + H+ + UDP in the cytosol. UDP-apiose:apigenin 7-O-beta-D-glucoside 2-O-beta-D-apiofuranosyltransferase, encoded by SAG0103_RS119765.
- Digalacturonate + H2O <=> 2 D-Galacturonate in the cytosol. Digalacturonate hydrolase, encoded by SAG0103_RS117805.
- H2O + Melibiose => D-Galactose + D-glucose in the cytosol. a-galactosidase (melibiose) (EC 3.2.1.22), encoded by WP_001122132.1 or SAG0103_RS114385.
- H2O + Stachyose <=> D-Galactose + Raffinose in the cytosol. a-galactosidase (stachyose) (EC 3.2.1.22), encoded by WP_001122132.1 or SAG0103_RS114385.
- H2O + Raffinose => D-Galactose + Sucrose in the cytosol. Raffinose galactohydrolase (EC 3.2.1.22), encoded by WP_001122132.1 or SAG0103_RS114385.